Exchange/demand reaction in Staphylococcus aureus subsp aureus IS K
Subsystem of AGORA2 Staphylococcus aureus subsp aureus IS K, a genome-scale metabolic model of Staphylococcus aureus subsp aureus IS K, version 2.01. It holds 182 reactions and 110 genes.

- ATP + H2O -> ADP + H+ + phosphate in the cytosol. Demand for ATP, Cytosolic, no gene assigned.
- -> DNA replication in the cytosol. DNA replication, encoded by ISK_RS10745 and ISK_RS10740 and ISK_RS00955 and ISK_RS07130 and ISK_RS01720 and ISK_RS09115 and (ISK_RS09665 or ISK_RS06210) and unknown gene and ISK_RS09915 and ISK_RS01000 and ISK_RS04985 and ISK_RS09920 and ISK_RS07040 and ISK_RS05290 and ISK_RS09900 and unknown gene and ISK_RS09895 and ISK_RS07925 and ISK_RS01615 and ISK_RS05370 and ISK_RS05295 and unknown gene and ISK_RS04870.
- -> Protein biosynthesis in the cytosol. Protein biosynthesis, encoded by ISK_RS01870 and ISK_RS06955 and ISK_RS06520 and ISK_RS07585 and ISK_RS04875 and ISK_RS07405 and ISK_RS01030 and ISK_RS06795 and (ISK_RS06910 or ISK_RS00035) and ISK_RS07155 and ISK_RS04925 and (ISK_RS05040 or ISK_RS07835 or ISK_RS00450) and ISK_RS07225 and ISK_RS09145 and ISK_RS06530 and ISK_RS01325 and ISK_RS07150 and ISK_RS01160 and ISK_RS00415 and ISK_RS06465 and ISK_RS06550 and ISK_RS06430 and ISK_RS06440 and ISK_RS05455 and ISK_RS06495 and ISK_RS00425 and ISK_RS00470 and unknown gene and ISK_RS09670 and ISK_RS00505 and ISK_RS01630 and ISK_RS10765 and ISK_RS01330 and ISK_RS07355 and ISK_RS09060 and ISK_RS06480 and ISK_RS00480 and ISK_RS06555 and ISK_RS00510 and ISK_RS10760 and ISK_RS06505 and ISK_RS06525 and unknown genes and ISK_RS06570 and ISK_RS06435 and ISK_RS06460 and ISK_RS06595 and ISK_RS06490 and ISK_RS01670 and ISK_RS06560 and ISK_RS00475 and ISK_RS09890 and ISK_RS10770 and ISK_RS06475 and ISK_RS07350 and ISK_RS09960 and ISK_RS07270 and ISK_RS06470 and ISK_RS06515 and ISK_RS07280 and (ISK_RS07840 or ISK_RS06500) and ISK_RS09660 and (ISK_RS12845 or ISK_RS12850) and ISK_RS06445 and ISK_RS06485 and ISK_RS07135 and ISK_RS01310 and ISK_RS06600 and ISK_RS06450 and ISK_RS06455 and ISK_RS06105 and ISK_RS09075 and ISK_RS06510 and ISK_RS09930 and ISK_RS01515 and ISK_RS09230.
- -> RNA transcription in the cytosol. RNA transcription, encoded by ISK_RS04990 and ISK_RS09195 and unknown gene and ISK_RS06565 and ISK_RS09985 and ISK_RS00495 and ISK_RS09885 and ISK_RS00490 and ISK_RS09070 and ISK_RS05440 and unknown gene and ISK_RS01715 and unknown gene.
Boundary reactions, cytosol, leaves the system: 4-Hydroxy-benzyl alcohol; 5-deoxyribose; 5-Methylthio-D-ribose; S-Adenosyl-4-methylthio-2-oxobutanoate; Sodium; Biotin; 5-Deoxyadenosine; [ThiS protein].
Boundary reactions, cytosol, both ways: 4,5-dihydroxy-2,3-pentanedione; Produced biomass; Peptidoglycan polymer (n-1 subunits); Sulfur; Thiocarboxy-[ThiS protein].
Boundary reactions, extracellular space, both ways: 2-Oxobutanoate; L-dopa; 4-Amino-5-hydroxymethyl-2-methylpyrimidine; 4-hydroxybenzoate; 5-Aminosalicylic Acid (Mesalamine); 7-Aminoclonazepam; Acetate; N-Acetyl-5-Aminosalicylic Acid; Acetaldehyde; N-acetyl-D-glucosamine; N-Acetylisoniazid; (R)-Acetoin; Adenine; Adenosine; Adenosylcobalamin; 2-Oxoglutarate; D-alanine; L-alanine; L-alanyl-L-aspartate; L-alanyl-L-glutamine; L-alanyl-L-glutamate; L-alanylglycine; L-alanyl-L-histidine; L-alanyl-L-leucine; L-alanyl-L-threonine; 7-Amino Nitrozepam; L-arabinose; Arbutin; L-arginine; Arsenobetaine; arsenite; arsenate; L-aspartate; Biotin; benzoate; Benzamide; calcium(2+); Cadmium; L-cysteinylglycine; Chloramphenicol; Choline; Choline sulfate; Citrate; Chloride; Carbon dioxide; Co2+; L-Carnitine; crotonobetaine; Cu2+; L-cysteine; Cytidine; Clonazepam; 2-deoxyadenosine; Deoxycytidine; Gemcitabine; 2,2-Difluorodeoxyuridine; Deoxyguanosine; Diacetyl; Deoxyinosine; Dopamine; 2-deoxy-D-ribose; Deoxyuridine; Ethanol; Fe2+; Fe3+; Ferrichrome; Folate; Formate; D-Fructose; galactitol; D-Glucosamine; gamma-butyrobetaine; glycolaldehyde; D-glucose; D-gluconate; L-glutamine; L-glutamate; Glycine; Glycyl-L-asparagine; Glycyl-L-aspartate; glycine betaine; Glycerol; Glycerol 3-phosphate; Gly-Cys; Glycyl-L-glutamine; Glycyl-L-glutamate; Glycylleucine; Glycyl-L-methionine; Glycylphenylalanine; Glycylproline; Glycyl-L-tyrosine; proton; Water; Hg2+; L-histidine; L-isoleucine; Inosine; Isoniazid; potassium; D-lactate; L-lactate; Lactose; L-leucine; L-lysine; L-malate; Maltose; D-Mannose; methanol; D-Methionine; L-methionine; L-methionyl-L-alanine; L-methionine-R-sulfoxide; L-Methionine Sulfoxide; magnesium; Mn2+; D-Mannitol; Menaquinone 7; Menaquinone 8; Sodium; Nicotinate; Nicotinamide; Nitrosochloramphenicol; Ammonium; Nitrite; Nitrate; Nitrazepam, Benzalin, Neozepam; O2; Ornithine; oxalate(2-); Lead; L-phenylalanine; Protoheme; hydrogenphosphate; Pimelate; (R)-Pantothenate; Diphosphate; L-proline; Putrescine; Pyridoxal; Ubiquinone-8; R406; R788 (Fostamatinib); D-ribose; Riboflavin; Salicin; D-glucitol; D-serine; L-serine; Siroheme; sulfate.
Boundary reactions, extracellular space, both ways: Spermidine; Succinate; Sucrose; Thiamin; L-threonine; Thymidine; Trehalose; L-tryptophan; L-tyrosine; uracil; Urea; Uridine; L-valine; Xanthine; Zinc.